A KEGG organism pathway
Organism: Acinetobacter baumannii ACICU (Prokaryotes > Bacteria > other Gammaproteobacteria > Acinetobacter)
The steps and any description are KEGG's general ones. This genome's genes are matched to them by orthology.

Reaction sequence 1 (genes listed for only part of it):
(1) L-Tyrosine <=> 3-(4-Hydroxyphenyl)pyruvate. L-Tyrosine + 2-Oxoglutarate <=> 3-(4-Hydroxyphenyl)pyruvate + L-Glutamate (R00734, EC 2.6.1.1, 2.6.1.57, 2.6.1.9). Catalysed by aspartate aminotransferase: ACICU_02786; histidinol-phosphate aminotransferase: ACICU_00633; aromatic-amino-acid transaminase: ACICU_00097.
(2) 3-(4-Hydroxyphenyl)pyruvate => Homogentisate. 3-(4-Hydroxyphenyl)pyruvate + Oxygen <=> Homogentisate + CO2 (R02521, EC 1.13.11.27). Catalysed by 4-hydroxyphenylpyruvate dioxygenase: ACICU_03614.
(3) Homogentisate => 4-Maleylacetoacetate. Reaction R02519. No gene is listed for this step.
(4) 4-Maleylacetoacetate <=> 4-Fumarylacetoacetate (R03181, EC 5.2.1.2). Catalysed by maleylacetoacetate isomerase: ACICU_03611.
(5) 4-Fumarylacetoacetate => Acetoacetate + Fumarate. Acetoacetate + Fumarate <=> 4-Fumarylacetoacetate + H2O (R01364, EC 3.7.1.2). Catalysed by fumarylacetoacetase: ACICU_03610.

Further reactions:
5-Carboxymethyl-2-hydroxymuconate <=> 5-Carboxy-2-oxohept-3-enedioate (R04379, EC 5.3.3.10). Catalysed by 5-carboxymethyl-2-hydroxymuconate isomerase: ACICU_02293.
3,4-Dihydroxyphenylacetaldehyde => 3,4-Dihydroxyphenylacetate. 3,4-Dihydroxyphenylacetaldehyde + NAD+ + H2O <=> 3,4-Dihydroxyphenylacetate + NADH + H+ (R03300, EC 1.2.1.39). Catalysed by phenylacetaldehyde dehydrogenase: ACICU_01964.
Tyramine => 4-Hydroxyphenylacetaldehyde. Tyramine + H2O + Oxygen <=> 4-Hydroxyphenylacetaldehyde + Ammonia + Hydrogen peroxide (R02382, EC 1.4.3.21). Catalysed by primary-amine oxidase: ACICU_01966.
4-Hydroxyphenylacetaldehyde <=> 4-Hydroxyphenylacetate. 4-Hydroxyphenylacetaldehyde + NAD+ + H2O <=> 4-Hydroxyphenylacetate + NADH + H+ (R02695, EC 1.2.1.39). Catalysed by phenylacetaldehyde dehydrogenase: ACICU_01964.
4-Hydroxyphenylacetate => 3,4-Dihydroxyphenylacetate. 4-Hydroxyphenylacetate + Oxygen + NADH + H+ <=> 3,4-Dihydroxyphenylacetate + NAD+ + H2O (R02698, EC 1.14.14.9). Catalysed by 4-hydroxyphenylacetate 3-hydroxylase, reductase component: ACICU_01968.
Succinate semialdehyde => Succinate. Succinate semialdehyde + NAD+ + H2O <=> Succinate + NADH + H+ (R00713, EC 1.2.1.16). Catalysed by succinate-semialdehyde dehydrogenase / glutarate-semialdehyde dehydrogenase: ACICU_01368, ACICU_03476, ACICU_00806, ACICU_01369.
Succinate semialdehyde => Succinate. Succinate semialdehyde + NADP+ + H2O <=> Succinate + NADPH + H+ (R00714, EC 1.2.1.16, 1.2.1.79). Catalysed by succinate-semialdehyde dehydrogenase / glutarate-semialdehyde dehydrogenase: ACICU_01368, ACICU_03476, ACICU_00806, ACICU_01369.
Dopamine => 3,4-Dihydroxyphenylacetaldehyde. Dopamine + H2O + Oxygen <=> 3,4-Dihydroxyphenylacetaldehyde + Ammonia + Hydrogen peroxide (R04300, EC 1.4.3.21). Catalysed by primary-amine oxidase: ACICU_01966.
3,4-Dihydroxyphenylethyleneglycol <=> 3,4-Dihydroxymandelaldehyde. 3,4-Dihydroxyphenylethyleneglycol + NAD+ <=> 3,4-Dihydroxymandelaldehyde + NADH + H+ (R04880, EC 1.1.1.1). Catalysed by alcohol dehydrogenase: ACICU_02973, ACICU_02245; S-(hydroxymethyl)glutathione dehydrogenase / alcohol dehydrogenase: ACICU_01808; alcohol dehydrogenase: ACICU_02295.

Name of this pathway: Tyrosine metabolism - Acinetobacter baumannii ACICU
KEGG pathway abc00350
Class: Metabolism > Amino acid metabolism
